One carbon pool by folate in Fusobacterium hwasookii ChDC F300
Subsystem of 1307444.5 (emmamglass/PATHGENN), a genome-scale metabolic model of Fusobacterium hwasookii ChDC F300. It holds 16 reactions and 13 genes.
The model file names no subsystems; reactions are grouped by the subsystem or pathway that their identifiers have in BiGG, VMH, KEGG or MetaCyc, so a group may be only a fragment of its pathway.
Gene identifiers with a prefix, such as fhw:RN87_07735, appear to be sequence matches in KEGG and can belong to other species.

- 5-Formyltetrahydrofolate + ATP -> ADP + Phosphate + 5-10-Methenyltetrahydrofolate in the cytosol. 5-Formyltetrahydrofolate Cyclo-Ligase (EC 6.3.3.2), encoded by fhw:RN87_07735.
- 2 H+ + Tetrahydrofolate + N-Formyl-GAR <-> 5-10-Methenyltetrahydrofolate + H2O + GAR in the cytosol. N2-Formyl-N1-(5-phospho-D-ribosyl)glycinamide formyltransferase (EC 2.1.2.2), encoded by fhw:RN87_07815.
- 5-Formiminotetrahydrofolate + 2 H+ <-> NH3 + 5-10-Methenyltetrahydrofolate in the cytosol. 5-Formiminotetrahydrofolate ammonia-lyase (cyclizing) (EC 4.3.1.4), encoded by acf:AciM339_1462.
- H+ + 10-Formyltetrahydrofolate <-> H2O + 5-10-Methenyltetrahydrofolate in the cytosol. Methenyltetrahydrofolate Cyclohydrolase (EC 3.5.4.9), encoded by fhw:RN87_04265.
- NADPH + 5-10-Methenyltetrahydrofolate <-> NADP + 5-10-Methylenetetrahydrofolate in the cytosol. Methylenetetrahydrofolate Dehydrogenase (Nadp+) (EC 1.5.1.5), encoded by fhw:RN87_04265.
- 5-10-Methylenetetrahydrofolate + NADH + H+ <-> NAD + 5-Methyltetrahydrofolate in the cytosol. 5-Methyltetrahydrofolate:Nad+ Oxidoreductase (EC 1.5.1.20), encoded by bbar:RHAL1_02630 or fhw:RN87_11390.
- NADPH + H+ + 5-10-Methylenetetrahydrofolate <-> NADP + 5-Methyltetrahydrofolate in the cytosol. 5,10-methylenetetrahydrofolate reductase (FADH)-(NADP) (EC 1.5.1.20), encoded by bbar:RHAL1_02630 or fhw:RN87_11390.
- L-Glutamate + 5-Formyltetrahydrofolate -> N-Formyl-L-glutamate + H+ + Tetrahydrofolate in the cytosol. 5-Formyltetrahydrofolate:L-glutamate N-formiminotransferase (EC 2.1.2.5), encoded by acf:AciM339_1462 or fhw:RN87_06640.
- ATP + Formate + Tetrahydrofolate <-> 10-Formyltetrahydrofolate + ADP + Phosphate in the cytosol. Formate--Tetrahydrofolate Ligase (EC 6.3.4.3), encoded by fhw:RN87_01830 or asac:ATHSA_0965.
- L-Methionyl-tRNA + 10-Formyltetrahydrofolate <-> N-Formylmethionyl-tRNA + H+ + Tetrahydrofolate in the cytosol. 10-Formyltetrahydrofolate:L-methionyl-tRNA N-formyltransferase (EC 2.1.2.9), encoded by srg:XF24_00311 or tmr:Tmar_0918 or fhw:RN87_04260.
- Folate + 2 NADPH + 2 H+ <-> 2 NADP + Tetrahydrofolate in the cytosol. 5,6,7,8-Tetrahydrofolate:Nadp+ Oxidoreductase (EC 1.5.1.3), encoded by fhw:RN87_10960.
- NADP + Tetrahydrofolate <-> NADPH + H+ + Dihydrofolate in the cytosol. 5,6,7,8-tetrahydrofolate:NADP+ oxidoreductase (EC 1.5.1.3), encoded by fhw:RN87_10960.
- NAD + Dihydrofolate <-> NADH + H+ + Folate in the cytosol. Dihydrofolate:NAD+ oxidoreductase (EC 1.5.1.3), encoded by fhw:RN87_10960.
- 2 NAD + Tetrahydrofolate <-> 2 NADH + 2 H+ + Folate in the cytosol. 5,6,7,8-Tetrahydrofolate:NAD+ oxidoreductase (EC 1.5.1.3), encoded by fhw:RN87_10960.
- NADP + Dihydrofolate <-> NADPH + H+ + Folate in the cytosol. Dihydrofolate:NADP+ oxidoreductase (EC 1.5.1.3), encoded by fhw:RN87_10960.
- NADH + H+ + Dihydrofolate <-> NAD + Tetrahydrofolate in the cytosol. 5,6,7,8-Tetrahydrofolate:NAD+ oxidoreductase (EC 1.5.1.3), encoded by fhw:RN87_10960.